filtered-Reactions.tbl (DriesClose/Validation-PaRMMoSaHN): isopropanol biosynthesis (engineered)
Organism: an organism or community that the file does not name
3 reactions and 1 gene.

reaction | equation | compartment | EC | gene rule | PMID
pyruvate ferredoxin oxidoreductase | CO2 + H+ + Acetyl-CoA + 2 Reducedferredoxin <=> Pyruvate + CoA + 2 Oxidizedferredoxin | cytosol | 1.2.7.1, 1.2.7.2 | KMAKEL_18850 | -
PDH2 | Pyruvate + 2 H+ + CoA + FMN => CO2 + Acetyl-CoA + FMNH2 | cytosol | 1.2.7.1, 1.2.7.2 | KMAKEL_18850 | -
2-oxobutanoate:ferredoxin 2-oxidoreductase (CoA-propionylating) | CoA + 2-Oxobutyrate + 2 Oxidizedferredoxin => CO2 + H+ + Propionyl-CoA + 2 Reducedferredoxin | cytosol | 1.2.7.1, 1.2.7.2 | KMAKEL_18850 | -